A KEGG organism pathway
Organism: Francisella philomiragia O#319-036 (Prokaryotes > Bacteria > other Gammaproteobacteria > Francisella)
The steps and any description are KEGG's general ones. This genome's genes are matched to them by orthology.

Reaction sequence 1
1. 3-Phospho-D-glycerate => 3-Phosphonooxypyruvate. 3-Phospho-D-glycerate + NAD+ <=> 3-Phosphonooxypyruvate + NADH + H+ (R01513, EC 1.1.1.95). Catalysed by D-3-phosphoglycerate dehydrogenase / 2-oxoglutarate reductase: LA56_727.
2. 3-Phosphonooxypyruvate => O-Phospho-L-serine. O-Phospho-L-serine + 2-Oxoglutarate <=> 3-Phosphonooxypyruvate + L-Glutamate (R04173, EC 2.6.1.52). Catalysed by phosphoserine aminotransferase: LA56_347.
3. O-Phospho-L-serine => L-Serine. O-Phospho-L-serine + H2O <=> L-Serine + Orthophosphate (R00582, EC 3.1.3.3). Catalysed by phosphoserine phosphatase: LA56_175.

Further reactions
- Glycine => L-Serine. 5,10-Methylenetetrahydrofolate + Glycine + H2O <=> Tetrahydrofolate + L-Serine (R00945, EC 2.1.2.1). Catalysed by glycine hydroxymethyltransferase: LA56_734.
- 2-Phospho-D-glycerate <=> Phosphoenolpyruvate. 2-Phospho-D-glycerate <=> Phosphoenolpyruvate + H2O (R00658, EC 4.2.1.11). Catalysed by enolase 1/2/3: eno (LA56_97), eno (LA56_302).
- Phosphoenolpyruvate => Oxaloacetate. Orthophosphate + Oxaloacetate <=> H2O + Phosphoenolpyruvate + CO2 (R00345, EC 4.1.1.31). Catalysed by phosphoenolpyruvate carboxylase: LA56_1559.
- Oxaloacetate => (S)-Malate. (S)-Malate + NAD+ <=> Oxaloacetate + NADH + H+ (R00342, EC 1.1.1.37). Catalysed by malate dehydrogenase: mdh (LA56_545).
- Acetate <=> Acetyl phosphate. ATP + Acetate <=> ADP + Acetyl phosphate (R00315, EC 2.7.2.1). Catalysed by acetate kinase: ackA (LA56_1468).
- Acetyl phosphate <=> Acetyl-CoA. Acetyl-CoA + Orthophosphate <=> CoA + Acetyl phosphate (R00230, EC 2.3.1.8). Catalysed by phosphate acetyltransferase: pta (LA56_1469).
- Acetate <=> Acetyl-CoA. ATP + Acetate + CoA <=> AMP + Diphosphate + Acetyl-CoA (R00235, EC 6.2.1.1). Catalysed by acetyl-CoA synthetase: acs (LA56_314).
- (2R)-3-Sulfolactate => 3-Sulfopyruvate. (2R)-3-Sulfolactate + NAD+ <=> 3-Sulfopyruvate + NADH + H+ (R07136, EC 1.1.1.37). Catalysed by malate dehydrogenase: mdh.
- Glycerone phosphate <=> D-Fructose 1,6-bisphosphate. D-Fructose 1,6-bisphosphate <=> Glycerone phosphate + D-Glyceraldehyde 3-phosphate (R01068, EC 4.1.2.13). Catalysed by fructose-bisphosphate aldolase, class II: fba (LA56_809).
- D-Fructose 1,6-bisphosphate => D-Fructose 6-phosphate. D-Fructose 1,6-bisphosphate + H2O <=> D-Fructose 6-phosphate + Orthophosphate (R00762, EC 3.1.3.11). Catalysed by fructose-1,6-bisphosphatase II: glpX (LA56_1650).
- L-Serine => 5,10-Methylenetetrahydromethanopterin. L-Serine + 5,6,7,8-Tetrahydromethanopterin <=> 5,10-Methylenetetrahydromethanopterin + Glycine + H2O (R09099, EC 2.1.2.1). Catalysed by glycine hydroxymethyltransferase: LA56_734.
- 2-Phospho-D-glycerate <=> 3-Phospho-D-glycerate (R01518, EC 5.4.2.12). Catalysed by 2,3-bisphosphoglycerate-independent phosphoglycerate mutase: gpmI (LA56_139).
- S-(Hydroxymethyl)glutathione => S-Formylglutathione. S-(Hydroxymethyl)glutathione + NAD+ <=> S-Formylglutathione + NADH + H+ (R06983, EC 1.1.1.284). Catalysed by S-(hydroxymethyl)glutathione dehydrogenase / alcohol dehydrogenase: LA56_1750.

This pathway is Methane metabolism - Francisella philomiragia O#319-036.
KEGG pathway fpm00680
Class: Metabolism > Energy metabolism

Methane is metabolized principally by methanotrophs and methanogens in the global carbon cycle. Methanotrophs consume methane as the only source of carbon, while methanogens produce methane as a metabolic byproduct. Methylotrophs, which are microorganisms that can obtain energy for growth by oxidizing one-carbon compounds, such as methanol and methane, are situated between methanotrophs and methanogens. Methanogens can obtain energy for growth by converting a limited number of substrates to methane under anaerobic conditions. Three types of methanogenic pathways are known: CO2 to methane, methanol to methane, and acetate to methane. Methanogens use 2-mercaptoethanesulfonate (CoM; coenzyme M) as the terminal methyl carrier in methanogenesis and have four enzymes for CoM biosynthesis. Coenzyme B-Coenzyme M heterodisulfide reductase (Hdr), requiring for the final reaction steps of methanogenic pathway, is divided into two types: cytoplasmic HdrABC in most methanogens and membrane-bound HdrED in Methanosarcina species. In methanotrophs and methyltrophs methane is oxidized to form formaldehyde, which is at the diverging point for further oxidation to CO2 for energy source and assimilation for biosynthesis. There are three pathways that convert formaldehyde to C2 or C3 compounds: serine pathway, ribulose monophosphate pathway, and xylulose monophosphate pathway. The first two pathways are found in prokaryotes and the third is found in yeast. As a special case of methylotrophs, various amines can be used as carbon sources in trimethylamine metabolism.

Modules complete in this genome
- Serine biosynthesis, glycerate-3P => serine (M00020)
